Glycine and Serine Metabolism in an organism or community that the file does not name
Subsystem of lane122s000607_bin.3.o (franciscozorrilla/soil_auxo), a genome-scale metabolic model of an organism or community that the file does not name. It holds 9 reactions and 6 genes.
The model file names no subsystems; reactions are grouped by the subsystem or pathway that their identifiers have in BiGG, VMH, KEGG or MetaCyc, so a group may be only a fragment of its pathway.

1. 4-hydroxy-L-threonine aldolase
   4-Hydroxy-L-threonine <-> Glycolaldehyde + Glycine  (cytosol)

2. Glycine hydroxymethyltransferase, reversible, EC 2.1.2.1
   L-Serine + 5,6,7,8-Tetrahydrofolate <-> Glycine + H2O + 5,10-Methylenetetrahydrofolate  (cytosol)
   Genes: k141_265700_flag_1_multi_2_0000_len_2250_3

3. Glycine C-acetyltransferase, EC 2.3.1.29, 2.3.1.37
   Acetyl-CoA + Glycine <-> L-2-Amino-3-oxobutanoate + CoA  (cytosol)
   Genes: k141_677090_flag_0_multi_1_9970_len_4191_6

4. D-serine dehydrogenase
   NADP+ + D-Serine <-> 2-Aminomalonate semialdehyde + H+ + NADPH  (cytosol)
   Genes: k141_443285_flag_1_multi_3_0000_len_9650_1

5. L-serine dehydrogenase, EC 1.1.1.276
   NADP+ + L-Serine <-> 2-Aminomalonate semialdehyde + H+ + NADPH  (cytosol)
   Genes: k141_443285_flag_1_multi_3_0000_len_9650_1

6. Glycerate kinase, EC 2.7.1.165, 2.7.1.31
   ATP + (R)-Glycerate -> D-Glycerate 2-phosphate + ADP + H+  (cytosol)

7. Sarcosine oxidase, EC 1.5.3.1
   H2O + O2 + Sarcosine -> Formaldehyde + Glycine + Hydrogen peroxide  (cytosol)
   Genes: k141_14165_flag_1_multi_3_0000_len_6594_5

8. L-serine deaminase, EC 4.3.1.15, 4.3.1.17, 4.3.1.19
   L-Serine -> Ammonium + Pyruvate  (cytosol)
   Genes: k141_408086_flag_1_multi_2_0000_len_4513_4

9. L-threonine dehydrogenase, EC 1.1.1.103
   NAD+ + L-Threonine -> L-2-Amino-3-oxobutanoate + H+ + NADH  (cytosol)
   Genes: k141_279773_flag_1_multi_3_0000_len_2081_1